One subsystem of JX_bin_36_pep (JianfengLiu1/Biohydrogen_GEMs_iMeta), a genome-scale metabolic model of an organism or community that the file does not name: 72 reactions and 51 genes.
The model file names no subsystems; reactions are grouped by the subsystem or pathway that their identifiers have in BiGG, VMH, KEGG or MetaCyc, so a group may be only a fragment of its pathway.

- N-Acetyl-D-glucosamine [extracellular space] + Phosphoenolpyruvate [cytosol] -> N-Acetyl-D-glucosamine 6-phosphate [cytosol] + Pyruvate [cytosol]. N-Acetyl-D-glucosamine transport via PEP:Pyr PTS, encoded by JX_bin_36_GM001297.
- L-Alanine [extracellular space] + ATP [cytosol] + H2O [cytosol] -> ADP [cytosol] + L-Alanine [cytosol] + H+ [cytosol] + Phosphate [cytosol]. L-alanine transport via ABC system, encoded by JX_bin_36_GM000109 or JX_bin_36_GM000110 or JX_bin_36_GM001053 or JX_bin_36_GM001527 or JX_bin_36_GM001530 or (JX_bin_36_GM001387 and JX_bin_36_GM001388 and JX_bin_36_GM001389 and JX_bin_36_GM001390).
- Arbutin [extracellular space] + Phosphoenolpyruvate [cytosol] -> Arbutin 6-phosphate [cytosol] + Pyruvate [cytosol]. Arbutin transport via PEPPyr PTS, encoded by JX_bin_36_GM001297.
- L-Arabinose [extracellular space] + ATP [cytosol] + H2O [cytosol] -> ADP [cytosol] + L-Arabinose [cytosol] + H+ [cytosol] + Phosphate [cytosol]. L-arabinose transport via ABC system (EC 3.6.3.17), encoded by JX_bin_36_GM000046 and JX_bin_36_GM000875.
- L-Aspartate [extracellular space] + ATP [cytosol] + H2O [cytosol] -> ADP [cytosol] + L-Aspartate [cytosol] + H+ [cytosol] + Phosphate [cytosol]. L-aspartate transport via ABC system (EC 3.6.3.21), encoded by JX_bin_36_GM000109 or JX_bin_36_GM000110 or JX_bin_36_GM001053 or JX_bin_36_GM001527 or JX_bin_36_GM001530 or (JX_bin_36_GM001526 and JX_bin_36_GM001531).
- ATP [cytosol] + Cadmium [cytosol] + H2O [cytosol] -> ADP [cytosol] + Cadmium [extracellular space] + H+ [cytosol] + Phosphate [cytosol]. Cadmium transport out via ABC system (EC 3.6.3.3, 3.6.3.46), encoded by JX_bin_36_GM000809.
- ATP [cytosol] + Cellulose (n=6 repeating units) [extracellular space] + H2O [cytosol] -> ADP [cytosol] + Cellulose (n=6 repeating units) [cytosol] + H+ [cytosol] + Phosphate [cytosol]. Oligo-cellulose (6) transport via ABC system, no gene assigned.
- ATP [cytosol] + Choline [extracellular space] + H2O [cytosol] -> ADP [cytosol] + Choline [cytosol] + H+ [cytosol] + Phosphate [cytosol]. Choline transport via ABC system, encoded by JX_bin_36_GM000323 or JX_bin_36_GM000658 or JX_bin_36_GM001697 or JX_bin_36_GM001812.
- ATP [cytosol] + Co2+ [extracellular space] + H2O [cytosol] -> ADP [cytosol] + Co2+ [cytosol] + H+ [cytosol] + Phosphate [cytosol]. Cobalt transport via ABC system, encoded by JX_bin_36_GM001553 or (JX_bin_36_GM001176 and JX_bin_36_GM001177 and JX_bin_36_GM001178).
- ATP [cytosol] + L-Cysteine [extracellular space] + H2O [cytosol] -> ADP [cytosol] + L-Cysteine [cytosol] + H+ [cytosol] + Phosphate [cytosol]. L-cysteine transport via ABC system (EC 3.6.3.21), encoded by JX_bin_36_GM000109 or JX_bin_36_GM000110 or JX_bin_36_GM001053 or JX_bin_36_GM001527 or JX_bin_36_GM001530 or (JX_bin_36_GM000110 and JX_bin_36_GM001531).
- ATP [cytosol] + Copper [extracellular space] + H2O [cytosol] -> ADP [cytosol] + Copper [cytosol] + H+ [cytosol] + Phosphate [cytosol]. Copper transport via ABC system (EC 3.6.3.4), encoded by JX_bin_36_GM001480.
- Dodecanoate (n-C12:0) [periplasm] + H+ [periplasm] -> Dodecanoate (n-C12:0) [cytosol] + H+ [cytosol]. Dodecanoate transport via proton symport, no gene assigned.
- ATP [cytosol] + Cys Gly [extracellular space] + H2O [cytosol] -> ADP [cytosol] + Cys Gly [cytosol] + H+ [cytosol] + Phosphate [cytosol]. Dipeptide transport via ABC system  cgly, encoded by JX_bin_36_GM000488 and JX_bin_36_GM000489.
- ATP [cytosol] + Fe2+ [extracellular space] + H2O [cytosol] -> ADP [cytosol] + Fe2+ [cytosol] + H+ [cytosol] + Phosphate [cytosol]. Iron (II) transport via ABC system, encoded by JX_bin_36_GM001305 or (JX_bin_36_GM001305 and JX_bin_36_GM001306).
- ATP [cytosol] + Iron (Fe3+) [extracellular space] + H2O [cytosol] -> ADP [cytosol] + Iron (Fe3+) [cytosol] + H+ [cytosol] + Phosphate [cytosol]. Iron (III) transport via ABC system (EC 3.6.3.30), encoded by JX_bin_36_GM000453 or JX_bin_36_GM000454 or (JX_bin_36_GM000453 and JX_bin_36_GM000454) or (JX_bin_36_GM000494 and JX_bin_36_GM001053).
- ATP [cytosol] + 2 Citrate [extracellular space] + Iron (Fe3+) [extracellular space] + H2O [cytosol] -> ADP [cytosol] + 2 Citrate [cytosol] + Iron (Fe3+) [cytosol] + H+ [cytosol] + Phosphate [cytosol]. Iron  III  dicitrate transport via ABC system, encoded by JX_bin_36_GM001306.
- D-Fructose [extracellular space] + Phosphoenolpyruvate [cytosol] -> D-Fructose 1-phosphate [cytosol] + Pyruvate [cytosol]. D-fructose transport via PEP:Pyr PTS, encoded by JX_bin_36_GM001297.
- D-Glucosamine [extracellular space] + Phosphoenolpyruvate [cytosol] -> D-Glucosamine 6-phosphate [cytosol] + Pyruvate [cytosol]. D-glucosamine transport via PEP:Pyr PTS, encoded by JX_bin_36_GM001297.
- ATP [cytosol] + D-Glucose [extracellular space] + H2O [cytosol] -> ADP [cytosol] + D-Glucose [cytosol] + H+ [cytosol] + Phosphate [cytosol]. D-glucose transport via ABC system (EC 3.6.3.17), encoded by JX_bin_36_GM000045 and JX_bin_36_GM000880.
- D-Glucose [extracellular space] + Phosphoenolpyruvate [cytosol] -> D-Glucose 6-phosphate [cytosol] + Pyruvate [cytosol]. D-glucose transport via PEP:Pyr PTS, encoded by JX_bin_36_GM001297.
- ATP [cytosol] + L-Glutamine [extracellular space] + H2O [cytosol] -> ADP [cytosol] + L-Glutamine [cytosol] + H+ [cytosol] + Phosphate [cytosol]. L-glutamine transport via ABC system (EC 3.6.3.21), encoded by JX_bin_36_GM000109 or JX_bin_36_GM000110 or JX_bin_36_GM001053 or JX_bin_36_GM001527 or JX_bin_36_GM001530 or JX_bin_36_GM001531.
- ATP [cytosol] + Beta-1,3/1,4-glucan (Barley, n=6, Glc beta1->3,4 Glc) [extracellular space] + H2O [cytosol] -> ADP [cytosol] + Beta-1,3/1,4-glucan (Barley, n=6, Glc beta1->3,4 Glc) [cytosol] + H+ [cytosol] + Phosphate [cytosol]. Glucan transport via ATP transporter, no gene assigned.
- ATP [cytosol] + Beta-1,3/1,4-glucan (Barley, n=4, Glc beta1->3,4 Glc) [extracellular space] + H2O [cytosol] -> ADP [cytosol] + Beta-1,3/1,4-glucan (Barley, n=4, Glc beta1->3,4 Glc) [cytosol] + H+ [cytosol] + Phosphate [cytosol]. Glucan transport via ATP transporter, no gene assigned.
- ATP [cytosol] + L-Glutamate [extracellular space] + H2O [cytosol] -> ADP [cytosol] + L-Glutamate [cytosol] + H+ [cytosol] + Phosphate [cytosol]. L-glutamate transport via ABC system (EC 3.6.3.21), encoded by JX_bin_36_GM000109 or JX_bin_36_GM000110 or JX_bin_36_GM001053 or JX_bin_36_GM001527 or JX_bin_36_GM001530 or (JX_bin_36_GM000110 and JX_bin_36_GM001531) or (JX_bin_36_GM001526 and JX_bin_36_GM001531).
- ATP [cytosol] + Glycine betaine [extracellular space] + H2O [cytosol] -> ADP [cytosol] + Glycine betaine [cytosol] + H+ [cytosol] + Phosphate [cytosol]. Glycine betaine transport via ABC system, encoded by JX_bin_36_GM000323 or JX_bin_36_GM001697 or JX_bin_36_GM001812.
- ATP [cytosol] + Reduced glutathione [extracellular space] + H2O [cytosol] -> ADP [cytosol] + Reduced glutathione [cytosol] + H+ [cytosol] + Phosphate [cytosol]. Glutathione transport, encoded by (JX_bin_36_GM000110 and JX_bin_36_GM001531) or (JX_bin_36_GM000488 and JX_bin_36_GM000490).
- Hydrogen sulfide [cytosol] <-> Hydrogen sulfide [extracellular space]. H2s transport (diffusion), spontaneous (no gene).
- ATP [cytosol] + H2O [cytosol] + Protoheme [extracellular space] -> ADP [cytosol] + H+ [cytosol] + Protoheme [cytosol] + Phosphate [cytosol]. Heme transport via ABC system (EC 3.6.3.41), encoded by JX_bin_36_GM001306.
- ATP [cytosol] + H2O [cytosol] + L-Histidine [extracellular space] -> ADP [cytosol] + H+ [cytosol] + L-Histidine [cytosol] + Phosphate [cytosol]. L-histidine transport via ABC system (EC 3.6.3.21), encoded by JX_bin_36_GM000109 or JX_bin_36_GM000110 or JX_bin_36_GM001053 or JX_bin_36_GM001527 or JX_bin_36_GM001530 or JX_bin_36_GM001531.
- 4-Amino-5-hydroxymethyl-2-methylpyrimidine [extracellular space] + ATP [cytosol] + H2O [cytosol] -> 4-Amino-5-hydroxymethyl-2-methylpyrimidine [cytosol] + ADP [cytosol] + H+ [cytosol] + Phosphate [cytosol]. Hydroxymethl pyrimidine phosphate ABC transport, encoded by JX_bin_36_GM001290.
- ATP [cytosol] + H2O [cytosol] + L-Isoleucine [extracellular space] -> ADP [cytosol] + H+ [cytosol] + L-Isoleucine [cytosol] + Phosphate [cytosol]. L-isoleucine transport via ABC system, encoded by JX_bin_36_GM000109 or JX_bin_36_GM000110 or JX_bin_36_GM001053 or JX_bin_36_GM001527 or JX_bin_36_GM001530 or (JX_bin_36_GM001387 and JX_bin_36_GM001388 and JX_bin_36_GM001389 and JX_bin_36_GM001390).
- ATP [cytosol] + H2O [cytosol] + Myo-Inositol [extracellular space] -> ADP [cytosol] + H+ [cytosol] + Myo-Inositol [cytosol] + Phosphate [cytosol]. Inositol transport in via ABC transport, encoded by JX_bin_36_GM001053.
- ATP [cytosol] + H2O [cytosol] + Potassium [extracellular space] -> ADP [cytosol] + H+ [cytosol] + Potassium [cytosol] + Phosphate [cytosol]. Potassium ABC transporter (EC 3.6.3.10, 3.6.3.12), encoded by JX_bin_36_GM001422.
- Potassium [extracellular space] <-> Potassium [cytosol]. Potassium transport via uniport (facilitated diffusion), encoded by JX_bin_36_GM001631.
- ATP [cytosol] + H2O [cytosol] + Lactose [extracellular space] -> ADP [cytosol] + H+ [cytosol] + Lactose [cytosol] + Phosphate [cytosol]. Lactose transport via ABC system (import), encoded by JX_bin_36_GM000880.
- ATP [cytosol] + H2O [cytosol] + L-Leucine [extracellular space] -> ADP [cytosol] + H+ [cytosol] + L-Leucine [cytosol] + Phosphate [cytosol]. L-leucine transport via ABC system, encoded by JX_bin_36_GM000109 or JX_bin_36_GM000110 or JX_bin_36_GM001053 or JX_bin_36_GM001527 or JX_bin_36_GM001530 or (JX_bin_36_GM001387 and JX_bin_36_GM001388 and JX_bin_36_GM001389 and JX_bin_36_GM001390).
- ATP [cytosol] + H2O [cytosol] + Laminaribiose [extracellular space] -> ADP [cytosol] + H+ [cytosol] + Laminaribiose [cytosol] + Phosphate [cytosol]. Laminoribiose transport via ABC-transporter, no gene assigned.
- ATP [cytosol] + H2O [cytosol] + Maltohexaose [extracellular space] -> ADP [cytosol] + H+ [cytosol] + Maltohexaose [cytosol] + Phosphate [cytosol]. Maltohexaose transport via ABC system, encoded by JX_bin_36_GM000437.
- ATP [cytosol] + H2O [cytosol] + Maltotriose [extracellular space] -> ADP [cytosol] + H+ [cytosol] + Maltotriose [cytosol] + Phosphate [cytosol]. Maltotriose transport via ABC system (EC 3.6.3), encoded by JX_bin_36_GM000437.
- ATP [cytosol] + H2O [cytosol] + Maltose [extracellular space] -> ADP [cytosol] + H+ [cytosol] + Maltose [cytosol] + Phosphate [cytosol]. Maltose transport via ABC system (EC 3.6.3.19), encoded by JX_bin_36_GM000045 or JX_bin_36_GM000437 or (JX_bin_36_GM000045 and JX_bin_36_GM000880).
- D-Mannose [extracellular space] + Phosphoenolpyruvate [cytosol] -> D-Mannose 6-phosphate [cytosol] + Pyruvate [cytosol]. D-mannose transport via PEP:Pyr PTS, encoded by JX_bin_36_GM001297.
- ATP [cytosol] + H2O [cytosol] + L-Methionine [extracellular space] -> ADP [cytosol] + H+ [cytosol] + L-Methionine [cytosol] + Phosphate [cytosol]. L-methionine transport via ABC system, encoded by JX_bin_36_GM000109 or JX_bin_36_GM000110 or JX_bin_36_GM000675 or JX_bin_36_GM001053 or JX_bin_36_GM001527 or JX_bin_36_GM001530 or (JX_bin_36_GM000674 and JX_bin_36_GM000675) or (JX_bin_36_GM000269 and JX_bin_36_GM000674 and JX_bin_36_GM000675).
- Magnesium [cytosol] <-> Magnesium [extracellular space]. Magnesium transport in/out via permease (no H+), encoded by JX_bin_36_GM000535.
- D-Mannitol [extracellular space] + Phosphoenolpyruvate [cytosol] -> D-Mannitol 1-phosphate [cytosol] + Pyruvate [cytosol]. Mannitol transport via PEP:Pyr PTS, encoded by JX_bin_36_GM001297.
- ATP [cytosol] + H2O [cytosol] + Manganese [extracellular space] -> ADP [cytosol] + H+ [cytosol] + Manganese [cytosol] + Phosphate [cytosol]. Manganese transport via ABC system (EC 3.6.3.35), encoded by JX_bin_36_GM000323.
- ATP [cytosol] + H2O [cytosol] + Methanesulfonate [extracellular space] -> ADP [cytosol] + H+ [cytosol] + Methanesulfonate [cytosol] + Phosphate [cytosol]. Methanesulfonate transport via ABC system, encoded by JX_bin_36_GM000494.
- 2 H+ [extracellular space] + Sodium [cytosol] -> 2 H+ [cytosol] + Sodium [extracellular space]. Sodium proton antiporter (H:NA is 2), encoded by JX_bin_36_GM001179.
- ATP [cytosol] + H2O [cytosol] + Phosphate [extracellular space] -> ADP [cytosol] + H+ [cytosol] + 2 Phosphate [cytosol]. Phosphate transport via ABC system (EC 3.6.3.27), encoded by JX_bin_36_GM000036.
- ATP [cytosol] + H2O [cytosol] + L-Proline [extracellular space] -> ADP [cytosol] + H+ [cytosol] + Phosphate [cytosol] + L-Proline [cytosol]. L-proline transport via ABC system, encoded by JX_bin_36_GM000109 or JX_bin_36_GM000110 or JX_bin_36_GM001053 or JX_bin_36_GM001527 or JX_bin_36_GM001530 or JX_bin_36_GM001812.
- ATP [cytosol] + H2O [cytosol] + Putrescine [extracellular space] -> ADP [cytosol] + H+ [cytosol] + Phosphate [cytosol] + Putrescine [cytosol]. Putrescine transport via ABC system (EC 3.6.3.31), encoded by JX_bin_36_GM001759 or JX_bin_36_GM001812.
- H+ [extracellular space] + Riboflavin C17H20N4O6 [extracellular space] -> H+ [cytosol] + Riboflavin C17H20N4O6 [cytosol]. Riboflavin transport in via proton symport, encoded by JX_bin_36_GM000598.
- ATP [cytosol] + H2O [cytosol] + Iron bound extracellular staphyloferrin A [extracellular space] -> ADP [cytosol] + Fe2+ [cytosol] + H+ [cytosol] + Phosphate [cytosol] + Staphyloferrin A [cytosol]. Siderophore Mediated Iron Acquisition: Staphyloferrin B transport via ABC, encoded by JX_bin_36_GM001305 and JX_bin_36_GM001306.
- ATP [cytosol] + H2O [cytosol] + Staphyloferrin A [cytosol] -> ADP [cytosol] + H+ [cytosol] + Phosphate [cytosol] + Staphyloferrin A [extracellular space]. Siderophore Mediated Iron Acquisition: Staphyloferrin A export, encoded by JX_bin_36_GM001305.
- ATP [cytosol] + H2O [cytosol] + Spermidine [extracellular space] -> ADP [cytosol] + H+ [cytosol] + Phosphate [cytosol] + Spermidine [cytosol]. Spermidine transport via ABC system (EC 3.6.3.31), encoded by JX_bin_36_GM001759.
- ATP [cytosol] + H2O [cytosol] + Sulfate [extracellular space] -> ADP [cytosol] + H+ [cytosol] + Phosphate [cytosol] + Sulfate [cytosol]. Sulfate transport via ABC system (EC 3.6.3.25), encoded by JX_bin_36_GM001812.
- ATP [cytosol] + H2O [cytosol] + Taurine [extracellular space] -> ADP [cytosol] + H+ [cytosol] + Phosphate [cytosol] + Taurine [cytosol]. Taurine transport via ABC system (EC 3.6.3.36), encoded by JX_bin_36_GM000494.
- ATP [cytosol] + H2O [cytosol] + Thiamin [extracellular space] -> ADP [cytosol] + H+ [cytosol] + Phosphate [cytosol] + Thiamin [cytosol]. Thiamine transport via ABC system, encoded by JX_bin_36_GM001290.
- Phosphoenolpyruvate [cytosol] + Trehalose [extracellular space] -> Pyruvate [cytosol] + Alpha,alpha'-Trehalose 6-phosphate [cytosol]. Trehalose transport via PEP:Pyr PTS (EC 2.7.1.69), encoded by JX_bin_36_GM001297.
- H+ [extracellular space] + Uracil [extracellular space] -> H+ [cytosol] + Uracil [cytosol]. Uracil transport in via proton symport, encoded by JX_bin_36_GM001477.
- ATP [cytosol] + H2O [cytosol] + L-Valine [extracellular space] -> ADP [cytosol] + H+ [cytosol] + Phosphate [cytosol] + L-Valine [cytosol]. L-valine transport via ABC system, encoded by JX_bin_36_GM000109 or JX_bin_36_GM000110 or JX_bin_36_GM001053 or JX_bin_36_GM001527 or JX_bin_36_GM001530 or (JX_bin_36_GM001387 and JX_bin_36_GM001388 and JX_bin_36_GM001389 and JX_bin_36_GM001390).
- ATP [cytosol] + H2O [cytosol] + Xylotriose [extracellular space] -> ADP [cytosol] + H+ [cytosol] + Phosphate [cytosol] + Xylotriose [cytosol]. Xylotriose ABC transport, no gene assigned.
- ATP [cytosol] + H2O [cytosol] + Xylobiose [extracellular space] -> ADP [cytosol] + H+ [cytosol] + Phosphate [cytosol] + Xylobiose [cytosol]. Xylobiose ABC transport, no gene assigned.
- ATP [cytosol] + H2O [cytosol] + Zinc [extracellular space] -> ADP [cytosol] + H+ [cytosol] + Phosphate [cytosol] + Zinc [cytosol]. Zinc transport via ABC system (EC 3.6.3.5), encoded by JX_bin_36_GM000314 or JX_bin_36_GM000323 or JX_bin_36_GM000809.
- R Acetoin [extracellular space] + ATP [cytosol] + H2O [cytosol] -> R Acetoin [cytosol] + ADP [cytosol] + H+ [cytosol] + Phosphate [cytosol]. Acetoin transport via ABC system, encoded by JX_bin_36_GM000508 or (JX_bin_36_GM000649 and JX_bin_36_GM001499).
- R Acetoin [cytosol] + ATP [cytosol] + H2O [cytosol] -> R Acetoin [extracellular space] + ADP [cytosol] + H+ [cytosol] + Phosphate [cytosol]. Acetoin efflux  via ABC system, encoded by JX_bin_36_GM000649 and JX_bin_36_GM001499.
- ATP [cytosol] + H2O [cytosol] + D-Methionine [extracellular space] -> ADP [cytosol] + H+ [cytosol] + D-Methionine [cytosol] + Phosphate [cytosol]. D-methionine transport via ABC system, encoded by JX_bin_36_GM000109 or JX_bin_36_GM000675 or JX_bin_36_GM001053 or (JX_bin_36_GM000269 and JX_bin_36_GM000649) or (JX_bin_36_GM000674 and JX_bin_36_GM000675) or (JX_bin_36_GM000269 and JX_bin_36_GM000674 and JX_bin_36_GM000675).
- H+ [extracellular space] + D-Methionine [cytosol] -> H+ [cytosol] + D-Methionine [extracellular space]. Methionine antiporter, no gene assigned.
Boundary reactions, extracellular space, both ways: 4-Hydroxy-benzyl alcohol; Coenzyme A; Chloride.
Boundary reactions, cytosol, both ways: Hydrogen.
Boundary reactions, extracellular space, leaves the system: Folate.

Subsystem: Transport